Glyoxylate and dicarboxylate metabolism in Pseudomonas putida KT2440
Subsystem of model_ppu5 (SystemsBioinformatics/pub-data), a genome-scale metabolic model of Pseudomonas putida KT2440. It holds 19 reactions and 24 genes.

- D-Glycerate + NADP+ ⇌ Hydroxypyruvate + H+ + NADPH in the C 00001. R01392 (D-Glycerate+NADP+<=>Hydroxypyruvate+NADPH+H+), encoded by PP_4316 or PP_4589 or PP_1261 or PP_1261 or PP_3376 or PP_4300 or PP_3376 or PP_2533. KEGG R01392.
- Hydroxypyruvate ⇌ 2-Hydroxy-3-oxopropanoate in the C 00001. R01394 (Hydroxypyruvate<=>2-Hydroxy-3-oxopropanoate), encoded by PP_4298. KEGG R01394.
- 2 Glyoxylate ⇌ 2-Hydroxy-3-oxopropanoate + CO2 in the C 00001. R00013 (2Glyoxylate<=>2-Hydroxy-3-oxopropanoate+CO2), encoded by PP_4297. KEGG R00013.
- D-Glycerate + NAD+ ⇌ 2-Hydroxy-3-oxopropanoate + NADH + H+ in the C 00001. R01745 (D-Glycerate+NAD+<=>2-Hydroxy-3-oxopropanoate+NADH+H+), encoded by PP_4299. KEGG R01745.
- D-Glycerate + NADP+ ⇌ 2-Hydroxy-3-oxopropanoate + H+ + NADPH in the C 00001. R01747 (D-Glycerate+NADP+<=>2-Hydroxy-3-oxopropanoate+NADPH+H+), encoded by PP_4299. KEGG R01747.
- D-Glycerate + NAD+ ⇌ Hydroxypyruvate + NADH + H+ in the C 00001. R01388 (D-Glycerate+NAD+<=>Hydroxypyruvate+NADH+H+), encoded by PP_3376 or PP_4300 or PP_1707 or PP_0762 or PP_1261. KEGG R01388.
- N-Formyl-L-glutamate + H2O ⇌ Formate + L-Glutamate in the C 00001. R00525 (N-Formyl-L-glutamate+H2O<=>Formate+L-Glutamate), encoded by PP_5029. KEGG R00525.
- Ammonia + L-Glutamate + ATP ⇌ ADP + L-Glutamine + Orthophosphate in the C 00001. R00253 (ATP+L-Glutamate+Ammonia<=>ADP+Orthophosphate+L-Glutamine), encoded by PP_4399. KEGG R00253.
- Formate + NAD+ ⇌ CO2 + NADH + H+ in the C 00001. R00519 (Formate+NAD+<=>H++CO2+NADH), encoded by PP_4596. KEGG R00519.
- L-Formylkynurenine + H2O ⇌ Formate + L-Kynurenine in the C 00001. R01959 (L-Formylkynurenine+H2O<=>Formate+L-Kynurenine), encoded by PP_3207. KEGG R01959.
- ATP + D-Glycerate ⇌ ADP + 2-Phospho-D-glycerate in the C 00001. R08572 (D-Glycerate+ATP<=>2-Phospho-D-glycerate+ADP), encoded by PP_3178. KEGG R08572.
- Oxygen + Glycolate ⇌ Hydrogen peroxide + Glyoxylate in the C 00001. R00475 (Glycolate+Oxygen<=>Glyoxylate+Hydrogenperoxide), encoded by PP_2910. KEGG R00475.
- Isocitrate ⇌ Succinate + Glyoxylate in the C 00001. R00479 (Isocitrate<=>Succinate+Glyoxylate), encoded by PP_4116. KEGG R00479.
- Acceptor + Glycolate ⇌ Reduced acceptor + Glyoxylate in the C 00001. R00476 (Glycolate+Acceptor<=>Glyoxylate+Reducedacceptor), encoded by PP_3747. KEGG R00476.
- Glycolate + NADP+ ⇌ Glyoxylate + H+ + NADPH in the C 00001. R00465 (Glycolate+NADP+<=>Glyoxylate+NADPH+H+), encoded by PP_4589 or PP_4316 or PP_1261 or PP_2533 or PP_3376. KEGG R00465.
- Glycolate + NAD+ ⇌ Glyoxylate + NADH + H+ in the C 00001. R00717 (Glycolate+NAD+<=>Glyoxylate+NADH+H+), encoded by PP_1707 or PP_0762. KEGG R00717.
- Acetate + ATP + CoA ⇌ AMP + Diphosphate + Acetyl-CoA in the C 00001. R00235 (ATP+Acetate+CoA<=>AMP+Diphosphate+Acetyl-CoA), encoded by PP_2795. KEGG R00235.
- 2 Acetyl-CoA ⇌ CoA + Acetoacetyl-CoA in the C 00001. R00238 (2Acetyl-CoA<=>CoA+Acetoacetyl-CoA), encoded by PP_2215 or PP_0582 or PP_2051. KEGG R00238.
- Glycine + Tetrahydrofolate + NAD+ ⇌ 5,10-Methylenetetrahydrofolate + Ammonia + CO2 + NADH + H+ in the C 00001. R01221 (Glycine+Tetrahydrofolate+NAD+<=>5,10-Methylenetetrahydrofolate+Ammonia+CO2+NADH+H+), encoded by PP_1944. KEGG R01221.